Folate metabolism in Enterococcus faecalis B1696
Subsystem of AGORA2 Enterococcus faecalis B1696, a genome-scale metabolic model of Enterococcus faecalis B1696, version 2.01. It holds 22 reactions and 17 genes.

- chorismate + L-glutamine => 4-amino-4-deoxychorismate + L-glutamate in the cytosol. 4-amino-4-deoxychorismate synthase (EC 2.6.1.85), no gene assigned.
- 4-amino-4-deoxychorismate => 4-Aminobenzoate + proton + Pyruvate in the cytosol. 4-aminobenzoate synthase (EC 4.1.3.38), no gene assigned.
- 2-Amino-4-hydroxy-6-hydroxymethyl-7,8-dihydropteridine + 4-Aminobenzoate => Dihydropteroate + Water in the cytosol. dihydropteroate synthase (EC 2.5.1.15), encoded by S9G_RS19415.
- ATP + Dihydropteroate + L-glutamate => ADP + 7,8-Dihydrofolate + proton + hydrogenphosphate in the cytosol. dihydrofolate synthase (EC 6.3.2.12), encoded by 1157349.3.2686_11_19.peg.
- 7,8-Dihydrofolate + Nicotinamide adenine dinucleotide phosphate <=> Folate + Nicotinamide adenine dinucleotide phosphate - reduced in the cytosol. dihydrofolate reductase (EC 1.5.1.3), encoded by S9G_RS19575 or S9G_RS11825.
- 7,8-Dihydrofolate + proton + Nicotinamide adenine dinucleotide phosphate - reduced <=> Nicotinamide adenine dinucleotide phosphate + 5,6,7,8-Tetrahydrofolate in the cytosol. Dihydrofolate Reductase (EC 1.5.1.3), encoded by 1157349.3.1508_12.peg or 1157349.3.285_12.peg or 1157349.3.3083_12.peg.
- ATP + L-glutamate + 5,6,7,8-Tetrahydrofolate => ADP + proton + hydrogenphosphate + Tetrahydrofolyl-[Glu](2) in the cytosol. TetrahydrofolateL-glutamate gamma-ligase (ADP-forming) (EC 6.3.2.17), encoded by 1157349.3.2686_11_19.peg.
- ATP + Formate + 5,6,7,8-Tetrahydrofolate => 10-Formyltetrahydrofolate + ADP + hydrogenphosphate in the cytosol. Formate-Tetrahydrofolate Ligase (EC 6.3.2.17), encoded by S9G_RS12525.
- 10-Formyltetrahydrofolate + ATP + 4 L-glutamate => 10-formyltetrahydrofolate-[Glu](5) + ADP + 3 Water + proton + hydrogenphosphate in the cytosol. Folylpolyglutamate Synthetase (10Fthf) (EC 6.3.2.17), encoded by S9G_RS17535 and S9G_RS17535.
- Water + 5,10-Methenyltetrahydrofolate <=> 10-Formyltetrahydrofolate + proton in the cytosol. Methenyltetrahydrofolate Cyclohydrolase (EC 3.5.4.9), encoded by S9G_RS12525 or (S9G_RS08830 and S9G_RS08830).
- 2-Amino-4-hydroxy-6-hydroxymethyl-7,8-dihydropteridine diphosphate + 4-Aminobenzoate => Dihydropteroate + Diphosphate in the cytosol. dihydropteroate synthase (EC 2.5.1.15), encoded by 1157349.3.3060.peg.
- 7,8-dihydroneopterin 3-triphosphate(4-) + 3 Water => Dihydroneopterin + 2 proton + 3 hydrogenphosphate in the cytosol. alkaline phosphatase (Dihydroneopterin) (EC 3.1.3.1), encoded by S9G_RS18075.
- Dihydroneopterin => 2-Amino-4-hydroxy-6-hydroxymethyl-7,8-dihydropteridine + glycolaldehyde in the cytosol. dihydroneopterin aldolase (EC 4.1.2.25), encoded by 1157349.3.3064_7.peg.
- 2-Amino-4-hydroxy-6-hydroxymethyl-7,8-dihydropteridine + ATP => 2-Amino-4-hydroxy-6-hydroxymethyl-7,8-dihydropteridine diphosphate + AMP + proton in the cytosol. 2-amino-4-hydroxy-6-hydroxymethyldihydropteridine diphosphokinase (EC 2.7.6.3), encoded by 1157349.3.3063.peg.
- meso-2,6-Diaminoheptanedioate + Water + Nicotinamide adenine dinucleotide phosphate <=> proton + L-2-Amino-6-oxopimelate + Nicotinamide adenine dinucleotide phosphate - reduced + Ammonium in the cytosol. Meso-diaminopimelate D-dehydrogenase (EC 1.4.1.16), encoded by 1157349.3.1440.peg.
- 5-formyltetrahydrofolate(2-) + ATP => ADP + 5,10-Methenyltetrahydrofolate + hydrogenphosphate in the cytosol. 5-Formethyltetrahydrofolate Cyclo-Ligase (EC 6.3.3.2), encoded by S9G_RS16850.
- 5,10-Methylenetetrahydrofolate + Nicotinamide adenine dinucleotide phosphate <=> 5,10-Methenyltetrahydrofolate + Nicotinamide adenine dinucleotide phosphate - reduced in the cytosol. Methylenetetrahydrofolate Dehydrogenase (NADP) (EC 1.5.1.5), encoded by S9G_RS08830 and S9G_RS08830.
- 5-Methyltetrahydrofolate + Nicotinamide adenine dinucleotide phosphate <=> 2 proton + 5,10-Methylenetetrahydrofolate + Nicotinamide adenine dinucleotide phosphate - reduced in the cytosol. methylenetetrahydrofolate reductase NADPH2 (EC 1.5.1.20), no gene assigned.
- GTP + Water => Formamidopyrimidine nucleoside triphosphate in the cytosol. GTP 7, 8-8, 9-Dihydrolase (EC 3.5.4.16), encoded by S9G_RS19425.
- Formamidopyrimidine nucleoside triphosphate + Water => 2,5-Diaminopyrimidine nucleoside triphosphate + Formate + proton in the cytosol. Formamidopyrimidine Nucleoside Triphosphate 7, 8-8, 9-Dihydrolase (EC 3.5.4.16), encoded by S9G_RS19425.
- 2,5-Diaminopyrimidine nucleoside triphosphate => 2,5-Diamino-6-(5-triphosphoryl-3,4-trihydroxy-2-oxopentyl)- amino-4-oxopyrimidine in the cytosol. GTP 7, 8-8, 9-Dihydrolase (EC 3.5.4.16), encoded by S9G_RS19425.
- 7,8-dihydroneopterin 3-triphosphate(4-) + Water => 2,5-Diamino-6-(5-triphosphoryl-3,4-trihydroxy-2-oxopentyl)- amino-4-oxopyrimidine in the cytosol. 2-Amino-4-Hydroxy-6- (Erythro-1, 2, 3-Trihydroxypropyl) Dihydropteridine Triphosphate 7, 8-8, 9-Dihydrolase (EC 3.5.4.16), encoded by S9G_RS19425.